protein (wtscott31/megasphaera-mjr8396c-gem): fatty acid salvage
Organism: an organism or community that the file does not name
33 reactions and 4 genes.

1. Butanoate:CoA ligase (AMP-forming), EC 6.2.1.2, 6.2.1.3
   ATP + CoA + Butyrate => PPi + H+ + AMP + Butyryl-CoA  (cytosol)
   Genes: WP_003809451.1 or WP_033499457.1 or WP_038444429.1 or WP_038445168.1
   KEGG R01176; MetaNetX MNXR106852

2. Palmitate:CoA ligase (AMP-forming), EC 6.2.1.2, 6.2.1.3
   ATP + CoA + Palmitate => PPi + H+ + AMP + Palmitoyl-CoA  (cytosol)
   Genes: WP_003809451.1 or WP_033499457.1 or WP_038444429.1 or WP_038445168.1
   KEGG R01280; MetaNetX MNXR99153

3. FACOAL140(ISO), EC 6.2.1.2, 6.2.1.3
   ATP + CoA + fa1 => PPi + AMP + fa1coa  (cytosol)
   Genes: WP_003809451.1 or WP_033499457.1 or WP_038444429.1 or WP_038445168.1

4. FACOAL150(anteiso), EC 6.2.1.2, 6.2.1.3
   ATP + CoA + fa4 => PPi + AMP + fa4coa  (cytosol)
   Genes: WP_003809451.1 or WP_033499457.1 or WP_038444429.1 or WP_038445168.1

5. FACOAL150(ISO), EC 6.2.1.2, 6.2.1.3
   ATP + CoA + fa3 => PPi + AMP + fa3coa  (cytosol)
   Genes: WP_003809451.1 or WP_033499457.1 or WP_038444429.1 or WP_038445168.1

6. FACOAL160(ISO), EC 6.2.1.2, 6.2.1.3
   ATP + CoA + fa6 => PPi + AMP + fa6coa  (cytosol)
   Genes: WP_003809451.1 or WP_033499457.1 or WP_038444429.1 or WP_038445168.1

7. FACOAL170(anteiso), EC 6.2.1.2, 6.2.1.3
   ATP + CoA + fa12 => PPi + AMP + fa12coa  (cytosol)
   Genes: WP_003809451.1 or WP_033499457.1 or WP_038444429.1 or WP_038445168.1

8. FACOAL170(ISO), EC 6.2.1.2, 6.2.1.3
   ATP + CoA + fa11 => PPi + AMP + fa11coa  (cytosol)
   Genes: WP_003809451.1 or WP_033499457.1 or WP_038444429.1 or WP_038445168.1

9. acyl-coenzyme A ligase, EC 6.2.1.2, 6.2.1.3
   ATP + CoA + Myristic acid => PPi + H+ + AMP + Myristoyl-CoA  (cytosol)
   Genes: WP_003809451.1 or WP_033499457.1 or WP_038444429.1 or WP_038445168.1

10. fatty-acid-CoA ligase (decanoate transport via vectoral Co-A coupling), EC 6.2.1.2, 6.2.1.3
   ATP [cytosol] + CoA [cytosol] + H+ [extracellular space] + Decanoate [extracellular space] => PPi [cytosol] + 2 H+ [cytosol] + AMP [cytosol] + Decanoyl-CoA [cytosol]
   Genes: WP_003809451.1 or WP_033499457.1 or WP_038444429.1 or WP_038445168.1

11. fatty-acid-CoA ligase (dodecanoate transport via vectoral Co-A coupling), EC 6.2.1.2, 6.2.1.3
   ATP [cytosol] + CoA [cytosol] + H+ [extracellular space] + ddca [extracellular space] => PPi [cytosol] + 2 H+ [cytosol] + AMP [cytosol] + Lauroyl-CoA [cytosol]
   Genes: WP_003809451.1 or WP_033499457.1 or WP_038444429.1 or WP_038445168.1

12. fatty-acid-CoA ligase (tetradecanoate transport via vectoral Co-A coupling), EC 6.2.1.2, 6.2.1.3
   ATP [cytosol] + CoA [cytosol] + H+ [extracellular space] + Myristic acid [extracellular space] => PPi [cytosol] + 2 H+ [cytosol] + AMP [cytosol] + Myristoyl-CoA [cytosol]
   Genes: WP_003809451.1 or WP_033499457.1 or WP_038444429.1 or WP_038445168.1

13. fatty-acid-CoA ligase (tetradecenoate transport via vectoral Co-A coupling), EC 6.2.1.2, 6.2.1.3
   ATP [cytosol] + CoA [cytosol] + H+ [extracellular space] + tetradecenoate [extracellular space] => PPi [cytosol] + H+ [cytosol] + AMP [cytosol] + Tetradecenoyl-CoA [cytosol]
   Genes: WP_003809451.1 or WP_033499457.1 or WP_038444429.1 or WP_038445168.1

14. fatty-acid-CoA ligase (hexadecanoate transport via vectoral Co-A coupling), EC 6.2.1.2, 6.2.1.3
   ATP [cytosol] + CoA [cytosol] + H+ [extracellular space] + Palmitate [extracellular space] => PPi [cytosol] + 2 H+ [cytosol] + AMP [cytosol] + Palmitoyl-CoA [cytosol]
   Genes: WP_003809451.1 or WP_033499457.1 or WP_038444429.1 or WP_038445168.1

15. fatty-acid-CoA ligase (hexadecenoate transport via vectoral Co-A coupling), EC 6.2.1.2, 6.2.1.3
   ATP [cytosol] + CoA [cytosol] + H+ [extracellular space] + hexadecenoate [extracellular space] => PPi [cytosol] + H+ [cytosol] + AMP [cytosol] + Hexadecenoyl-CoA [cytosol]
   Genes: WP_003809451.1 or WP_033499457.1 or WP_038444429.1 or WP_038445168.1

16. fatty-acid-CoA ligase (octadecanoate transport via vectoral Co-A coupling), EC 6.2.1.2, 6.2.1.3
   ATP [cytosol] + CoA [cytosol] + H+ [extracellular space] + ocdca [extracellular space] => PPi [cytosol] + 2 H+ [cytosol] + AMP [cytosol] + strcoa [cytosol]
   Genes: WP_003809451.1 or WP_033499457.1 or WP_038444429.1 or WP_038445168.1

17. fatty-acid-CoA ligase (octadecenoate transport via vectoral Co-A coupling), EC 6.2.1.2, 6.2.1.3
   ATP [cytosol] + CoA [cytosol] + H+ [extracellular space] + octadecenoate [extracellular space] => PPi [cytosol] + H+ [cytosol] + AMP [cytosol] + Octadecenoyl-CoA [cytosol]
   Genes: WP_003809451.1 or WP_033499457.1 or WP_038444429.1 or WP_038445168.1

18. fatty-acid-CoA ligase (hexanoate transport via vectoral Co-A coupling), EC 6.2.1.2, 6.2.1.3
   ATP [cytosol] + CoA [cytosol] + H+ [extracellular space] + Hexanoate [extracellular space] => PPi [cytosol] + 2 H+ [cytosol] + AMP [cytosol] + Hexanoyl-CoA [cytosol]
   Genes: WP_003809451.1 or WP_033499457.1 or WP_038444429.1 or WP_038445168.1

19. fatty-acid-CoA ligase (octanoate transport via vectoral Co-A coupling), EC 6.2.1.2, 6.2.1.3
   ATP [cytosol] + CoA [cytosol] + H+ [extracellular space] + octanoate [extracellular space] => PPi [cytosol] + 2 H+ [cytosol] + AMP [cytosol] + Octanoyl-CoA [cytosol]
   Genes: WP_003809451.1 or WP_033499457.1 or WP_038444429.1 or WP_038445168.1

20. octanoyl-CoA ligase, EC 6.2.1.2, 6.2.1.3
   ATP + CoA + octanoate => PPi + H+ + AMP + Octanoyl-CoA  (cytosol)
   Genes: WP_003809451.1 or WP_033499457.1 or WP_038444429.1 or WP_038445168.1
   MetaNetX MNXR99205

21. fatty-acid--CoA ligase (octadecynoate), EC 6.2.1.2, 6.2.1.3
   ATP + CoA + octadecynoate => PPi + AMP + Octadecynoyl-CoA  (cytosol)
   Genes: WP_003809451.1 or WP_033499457.1 or WP_038444429.1 or WP_038445168.1

22. acyl-coenzyme A ligase, EC 6.2.1.2, 6.2.1.3
   ATP + CoA + ocdca => PPi + H+ + AMP + strcoa  (cytosol)
   Genes: WP_003809451.1 or WP_033499457.1 or WP_038444429.1 or WP_038445168.1
   MetaNetX MNXR99164

23. acyl-coenzyme A ligase, EC 6.2.1.2, 6.2.1.3
   ATP + CoA + ddca => PPi + H+ + AMP + Lauroyl-CoA  (cytosol)
   Genes: WP_003809451.1 or WP_033499457.1 or WP_038444429.1 or WP_038445168.1
   MetaNetX MNXR120051

24. fatty-acid--CoA ligase (decanoate), peroxisomal, EC 6.2.1.2, 6.2.1.3
   ATP + CoA + Decanoate => PPi + H+ + AMP + Decanoyl-CoA  (cytosol)
   Genes: WP_003809451.1 or WP_033499457.1 or WP_038444429.1 or WP_038445168.1
   MetaNetX MNXR118203

25. fatty-acid--CoA ligase (Iso-C16:1), EC 6.2.1.2, 6.2.1.3
   ATP + CoA + Fatty acid (Iso-C16:1) <=> PPi + H+ + AMP + Iso-C16:1 CoA  (cytosol)
   Genes: WP_003809451.1 or WP_033499457.1 or WP_038444429.1 or WP_038445168.1

26. fatty-acid--CoA ligase (anteiso-C17:1), EC 6.2.1.2, 6.2.1.3
   ATP + CoA + Fatty acid (Anteiso-C17:1) <=> PPi + H+ + AMP + Anteiso-C17:1 CoA  (cytosol)
   Genes: WP_003809451.1 or WP_033499457.1 or WP_038444429.1 or WP_038445168.1

27. fatty-acid--CoA ligase (Iso-C17:1), EC 6.2.1.2, 6.2.1.3
   ATP + CoA + Fatty acid (Iso-C17:1) <=> PPi + H+ + AMP + Iso-C17:1 CoA  (cytosol)
   Genes: WP_003809451.1 or WP_033499457.1 or WP_038444429.1 or WP_038445168.1

28. fatty-acid--CoA ligase (Iso-C14:0), EC 6.2.1.2, 6.2.1.3
   ATP + CoA + fa1 => PPi + AMP + Iso-C14:0 CoA  (cytosol)
   Genes: WP_003809451.1 or WP_033499457.1 or WP_038444429.1 or WP_038445168.1

29. fatty-acid--CoA ligase (anteiso-C15:0), EC 6.2.1.2, 6.2.1.3
   ATP + CoA + fa4 => PPi + AMP + Anteiso-C15:0 CoA  (cytosol)
   Genes: WP_003809451.1 or WP_033499457.1 or WP_038444429.1 or WP_038445168.1

30. fatty-acid--CoA ligase (Iso-C15:0), EC 6.2.1.2, 6.2.1.3
   ATP + CoA + fa3 => PPi + AMP + Iso-C15:0 CoA  (cytosol)
   Genes: WP_003809451.1 or WP_033499457.1 or WP_038444429.1 or WP_038445168.1

31. fatty-acid--CoA ligase (Iso-C16:0), EC 6.2.1.2, 6.2.1.3
   ATP + CoA + fa6 => PPi + AMP + Iso-C16:0 CoA  (cytosol)
   Genes: WP_003809451.1 or WP_033499457.1 or WP_038444429.1 or WP_038445168.1

32. fatty-acid--CoA ligase (Iso-C17:0), EC 6.2.1.2, 6.2.1.3
   ATP + CoA + fa11 => PPi + AMP + Iso-C17:0 CoA  (cytosol)
   Genes: WP_003809451.1 or WP_033499457.1 or WP_038444429.1 or WP_038445168.1

33. acyl coa transferase (c18:1(c9)), EC 6.2.1.2, 6.2.1.3
   ATP + CoA + Oleate => PPi + H+ + AMP + cis-octadec-9-enoyl-coa  (cytosol)
   Genes: WP_003809451.1 or WP_033499457.1 or WP_038444429.1 or WP_038445168.1
   MetaNetX MNXR122919

Genes: WP_003809451.1, WP_033499457.1, WP_038444429.1, WP_038445168.1